# Cardiolipin Biosynthesis CL(16:0/18:0/20:3(5Z,8Z,11Z)/20:4(5Z,8Z,11Z,14Z)) (SMP0083618, PW084636)

Organism: Caenorhabditis elegans
Category: Metabolite Pathway / Metabolic

## Summary
Cardiolipin (CL) is an important component of the inner mitochondrial membrane where it constitutes about 20% of the total lipid composition. It is essential for the optimal function of numerous enzymes that are involved in mitochondrial energy metabolism (Wikipedia). Cardiolipin biosynthesis occurs mainly in the mitochondria, but there also exists an alternative synthesis route for CDP-diacylglycerol that takes place in the endoplasmic reticulum. This second route may supplement this pathway. All membrane-localized enzymes are coloured dark green in the image. First, dihydroxyacetone phosphate (or glycerone phosphate) from glycolysis is used by the cytosolic enzyme glycerol-3-phosphate dehydrogenase [NAD(+)] to synthesize sn-glycerol 3-phosphate. Second, the mitochondrial outer membrane enzyme glycerol-3-phosphate acyltransferase esterifies an acyl-group to the sn-1 position of sn-glycerol 3-phosphate to form 1-acyl-sn-glycerol 3-phosphate (lysophosphatidic acid or LPA). Third, the enzyme 1-acyl-sn-glycerol-3-phosphate acyltransferase converts LPA into phosphatidic acid (PA or 1,2-diacyl-sn-glycerol 3-phosphate) by esterifying an acyl-group to the sn-2 position of the glycerol backbone. PA is then transferred to the inner mitochondrial membrane to continue cardiolipin synthesis. Fourth, magnesium-dependent phosphatidate cytidylyltransferase catalyzes the conversion of PA into CDP-diacylglycerol. Fifth, CDP-diacylglycerol--glycerol-3-phosphate 3-phosphatidyltransferase synthesizes phosphatidylglycerophosphate (PGP). Sixth, phosphatidylglycerophosphatase and protein-tyrosine phosphatase dephosphorylates PGP to form phosphatidylglycerol (PG). Last, cardiolipin synthase catalyzes the synthesis of cardiolipin by transferring a phosphatidyl group from a second CDP-diacylglycerol to PG.

## Reactions
1. NADH + Dihydroxyacetone phosphate + Hydrogen Ion => NAD + Glycerol 3-phosphate; catalysed by Glycerol-3-phosphate dehydrogenase [NAD(+)], cytoplasmic (gpdh-2)
2. Palmityl-CoA + Glycerol 3-phosphate => Coenzyme A + LPA(16:0/0:0); catalysed by Probable glycerol-3-phosphate acyltransferase, mitochondrial (acl-6)
3. Stearoyl-CoA + LPA(16:0/0:0) => Coenzyme A + PA(16:0/18:0); catalysed by Putative 1-acyl-sn-glycerol-3-phosphate acyltransferase acl-1 (acl-1)
4. Transport: PA(16:0/18:0) [Mitochondrial Outer Membrane] => PA(16:0/18:0) [Mitochondrial Inner Membrane]
5. Cytidine triphosphate + PA(16:0/18:0) => CDP-DG(16:0/18:0) + Pyrophosphate; catalysed by Phosphatidate cytidylyltransferase (cdgs-1); EC 2.7.7.41
6. CDP-DG(16:0/18:0) + Glycerol 3-phosphate => Cytidine monophosphate + PGP(16:0/18:0); catalysed by CDP-diacylglycerol--glycerol-3-phosphate 3-phosphatidyltransferase (pgs-1); EC 2.7.8.5
7. Water + PGP(16:0/18:0) => PG(16:0/18:0) + Phosphate; catalysed by Uncharacterized protein (F13D11.3)
8. CDP-DG(20:3(5Z,8Z,11Z)/20:4(5Z,8Z,11Z,14Z)) + PG(16:0/18:0) => Cytidine monophosphate + CL(16:0/18:0/20:3(5Z,8Z,11Z)/20:4(5Z,8Z,11Z,14Z)); catalysed by Probable cardiolipin synthase (CMP-forming) (crls-1)

## Linked pathways
Glycolysis via Dihydroxyacetone phosphate

## Proteins
Probable glycerol-3-phosphate dehydrogenase 2 (gpdh-2, P34517); Probable cardiolipin synthase (CMP-forming) (crls-1, O01916); Uncharacterized protein (F13D11.3, Q19388); CDP-diacylglycerol--glycerol-3-phosphate 3-phosphatidyltransferase (pgs-1, Q9BL79); Phosphatidate cytidylyltransferase (cdgs-1, P53439); Putative 1-acyl-sn-glycerol-3-phosphate acyltransferase acl-1 (acl-1, Q93841); Probable glycerol-3-phosphate acyltransferase, mitochondrial (acl-6, Q22949)

## Metabolites
CDP-DG(16:0/18:0); CDP-DG(20:3(5Z,8Z,11Z)/20:4(5Z,8Z,11Z,14Z)); CL(16:0/18:0/20:3(5Z,8Z,11Z)/20:4(5Z,8Z,11Z,14Z)); Coenzyme A; Cytidine monophosphate; Cytidine triphosphate; Dihydroxyacetone phosphate; Glycerol 3-phosphate; Hydrogen Ion; LPA(16:0/0:0); NAD; NADH; PA(16:0/18:0); PG(16:0/18:0); PGP(16:0/18:0); Palmityl-CoA; Phosphate; Pyrophosphate; Stearoyl-CoA; Water

## References
PMID 22409430, PMID 28978773, PMID 26121959, PMID 7906398, PMID 9851916, PMID 24449268